Arginine and proline metabolism in Saccharomyces cerevisiae S288C
Subsystem of Model Exported from COBRA Toolbox (hongzhonglu/yeast_GEM_multi_omics_analysis), a genome-scale metabolic model of Saccharomyces cerevisiae S288C. It holds 25 reactions and 14 genes.

1. adenosylmethionine decarboxylase (r_0145)
   H+ + S-adenosyl-L-methionine => carbon dioxide + S-adenosylmethioninamine  (cytoplasm)
   Genes: SPE2

2. spermidine synthase (r_1001)
   putrescine + S-adenosylmethioninamine => 5'-S-methyl-5'-thioadenosine + H+ + spermidine  (cytoplasm)
   Genes: SPE3

3. deoxyhypusine synthase, cytosolic/mitochondrial (r_0331)
   H2O + spermidine + ubiquinone-6 => 4-aminobutanal + trimethylenediamine + ubiquinol-6  (cytoplasm)
   Genes: DYS1

4. 4-Aminobutyraldehyde:NAD+ oxidoreductase (r_4292)
   4-aminobutanal + H2O + NADP(+) <=> gamma-aminobutyrate + 2 H+ + NADPH  (cytoplasm)
   Genes: HFD1
   Note: added after new annotation (PR #142)

5. 4-aminobutanal:NAD+ 1-oxidoreductase; 4-aminobutyraldehyde:NAD+ oxidoreductase (r_4293)
   4-aminobutanal + H2O + NAD => gamma-aminobutyrate + 2 H+ + NADH  (cytoplasm)
   Genes: HFD1
   Note: added after new annotation (PR #142)

6. spermine synthase (r_1002)
   S-adenosylmethioninamine + spermidine => 5'-S-methyl-5'-thioadenosine + H+ + spermine  (cytoplasm)
   Genes: SPE4

7. poylamine oxidase (r_0937)
   H2O + oxygen + spermine => 3-aminopropanal + hydrogen peroxide + spermidine  (cytoplasm)
   Genes: FMS1

8. spermidine acetyltransferase (r_2050)
   acetyl-CoA + spermidine => coenzyme A + H+ + N(1)-acetylspermidine  (cytoplasm)

9. diamine transaminase (r_1739)
   acetyl-CoA + spermine => coenzyme A + H+ + N(1)-acetylspermine  (cytoplasm)
   Genes: PAA1

10. Aminobutyraldehyde dehydrogenase (r_0201)
   4-aminobutanal + H2O + NAD => gamma-aminobutyrate + 2 H+ + NADH  (cytoplasm)
   Genes: ALD4

11. L-1-pyrroline-3-hydroxy-5-carboxylate dehydrogenase (r_0672)
   1-pyrroline-3-hydroxy-5-carboxylic acid + 2 H2O + NAD <=> erythro-4-hydroxy-L-glutamic acid + H+ + NADH  (cytoplasm)
   Genes: PUT2

12. L-4-hydroxyglutamate semialdehyde dehydrogenase (r_0673)
   H2O + L-4-hydroxyglutamic semialdehyde + NAD <=> erythro-4-hydroxy-L-glutamic acid + 2 H+ + NADH  (cytoplasm)
   Genes: PUT2

13. L-erythro-4-hydroxyglutamate:2-oxoglutarate aminotransferase (r_0681)
   2-oxoglutarate + erythro-4-hydroxy-L-glutamic acid => 4-hydroxy-2-oxoglutarate + L-glutamate  (cytoplasm)
   Genes: AAT2

14. glutamate 5-kinase (r_0468)
   ATP + L-glutamate => ADP + L-gamma-glutamyl phosphate  (cytoplasm)
   Genes: PRO1

15. glutamate-5-semialdehyde dehydrogenase (r_0473)
   H+ + L-gamma-glutamyl phosphate + NADPH => L-glutamic 5-semialdehyde + NADP(+) + phosphate  (cytoplasm)
   Genes: PRO2

16. L-glutamate 5-semialdehyde dehydratase (r_1887)
   L-glutamic 5-semialdehyde <=> 1-pyrroline-5-carboxylate + H+ + H2O  (cytoplasm)

17. pyrroline-5-carboxylate reductase (r_0957)
   1-pyrroline-5-carboxylate + 2 H+ + NADPH => L-proline + NADP(+)  (cytoplasm)
   Genes: PRO3

18. L-erythro-4-hydroxyglutamate:2-oxoglutarate aminotransferase (r_0683)
   2-oxoglutarate + erythro-4-hydroxy-L-glutamic acid => 4-hydroxy-2-oxoglutarate + L-glutamate  (cytoplasm)
   Genes: AAT2

19. ornithine transaminase (r_0819)
   2-oxoglutarate + ornithine => L-glutamate + L-glutamic 5-semialdehyde  (cytoplasm)
   Genes: CAR2

20. L-1-pyrroline-3-hydroxy-5-carboxylate spontaneous conversion to L-4-hydroxyglutamate semialdehyde (r_1871)
   1-pyrroline-3-hydroxy-5-carboxylic acid + H+ + H2O => L-4-hydroxyglutamic semialdehyde  (cytoplasm)

21. N4-Acetylaminobutanal:NAD+ oxidoreductase (r_4302)
   H2O + NAD + N4-Acetylaminobutanal <=> 2 H+ + NADH + 4-Acetamidobutanoate  (cytoplasm)
   Genes: HFD1
   Note: added after new annotation (PR #142)

22. R07420 (r_4363)
   N-phosphocreatine => phosphate + creatinine  (cytoplasm)

23. ATP:L-arginine Nomega-phosphotransferase (r_4366)
   ADP + H+ + N(omega)-phospho-L-arginine <=> ATP + L-arginine  (cytoplasm)

24. L-hydroxyproline reductase (NADP) (r_0687)
   1-pyrroline-3-hydroxy-5-carboxylic acid + 2 H+ + NADPH => NADP(+) + trans-4-hydroxy-L-proline  (cytoplasm)
   Genes: PRO3

25. trans-4-hydroxy-L-proline dehydrogenase (r_4760)
   NAD + trans-4-hydroxy-L-proline <=> 1-pyrroline-3-hydroxy-5-carboxylic acid + 2 H+ + NADH  (cytoplasm)
   Genes: PRO3
   Note: New rxns from databases curation (PR #304)

Genes: SPE2, ALD4, DYS1, PRO1, PRO2, PUT2, AAT2, PRO3, CAR2, FMS1, SPE3, SPE4, PAA1, HFD1